Exopolysaccharide biosynthesis - Acinetobacter sp. 2019-01-05
KEGG pathway aczq00543
Organism: Acinetobacter sp. 2019-01-05 (Prokaryotes > Bacteria > other Gammaproteobacteria > Acinetobacter)
Genes are placed on KEGG's reference pathway by orthology. The organism may not use every step.
Only part of this genome's gene assignments is listed here.
Class: Metabolism > Glycan biosynthesis and metabolism

Genes:
epsC (SC192_07645): serine O-acetyltransferase [K00640; EC 2.3.1.30]
cysE (SC192_07925): serine O-acetyltransferase [K00640; EC 2.3.1.30]
pgaC (SC192_11880): poly-beta-1,6-N-acetyl-D-glucosamine synthase [K11936; EC 2.4.1.-]
pgaC (SC192_13770): poly-beta-1,6-N-acetyl-D-glucosamine synthase [K11936; EC 2.4.1.-]
